Model Exported from COBRA Toolbox (emilpaulitz/PCM): THF biosynthesis
Organism: Arabidopsis thaliana
6 reactions and 9 genes.

1. Tr_THF
   5,6,7,8-Tetrahydrofolate [cytosol] + THF biosynthesis ex-/import constraint [chloroplast] ⇌ 5,6,7,8-Tetrahydrofolate [chloroplast]
   Note: 10.1111/j.1399-3054.2006.00587.x

2. Folylpolyglutamate synthase, second glutamate, EC 6.3.2.17
   Adenosine 5-triphosphate + Glutamate + 2 H+, proton + 5,6,7,8-Tetrahydrofolate ⇌ Adenosine 5-diphosphate + Orthophosphate + THF-L-glutamate; Tetrahydropteroyldiglutamate;  (chloroplast)
   Genes: LOC117838396
   KEGG R00942; MetaNetX MNXR143412

3. Folylpolyglutamate synthase, third glutamate, EC 6.3.2.17
   Adenosine 5-triphosphate + Glutamate + THF-L-glutamate; Tetrahydropteroyldiglutamate; ⇌ Adenosine 5-diphosphate + Orthophosphate + Tetrahydropteroyltri-L-glutamate  (chloroplast)
   Genes: LOC117838396
   KEGG R04241

4. chorismate:L-glutamine aminotransferase; 2.6.1.85
   Glutamine + H+, proton + Chorismate → Glutamate + 4-Amino-4-deoxychorismate  (chloroplast)
   Genes: LOC117852983
   Rhea 11672, 11673; KEGG R01716; MetaNetX MNXR95440

5. 4-amino-4-deoxychorismate pyruvate-lyase; 4.1.3.38
   4-Amino-4-deoxychorismate → Pyruvate + H+, proton + 4-Aminobenzoate; p-ABA  (chloroplast)
   Genes: (AT1G24807 and ASA2 and AT3G55870 and AT5G57890) or (lcl_NC_048271.1_prot_XP_034573784.1_1214 and ASA2 and AT3G55870 and AT5G57890) or (ASB1 and ASA2 and AT3G55870 and AT5G57890) or (AT1G24807 and ASA2 and ASA1 and AT5G57890) or (lcl_NC_048271.1_prot_XP_034573784.1_1214 and ASA2 and ASA1 and AT5G57890) or (ASB1 and ASA2 and ASA1 and AT5G57890)
   Rhea 16201, 16202; KEGG R05553; MetaNetX MNXR95436

6. p-ABA transporter, precursor for THF production
   4-Aminobenzoate; p-ABA [chloroplast] → 4-Aminobenzoate; p-ABA [cytosol] + THF biosynthesis ex-/import constraint [chloroplast]
   Note: 10.1111/j.1399-3054.2006.00587.x

Genes: LOC117852983, AT1G24807, ASA2, AT3G55870, AT5G57890, lcl_NC_048271.1_prot_XP_034573784.1_1214, ASB1, ASA1, LOC117838396